887929.3 (emmamglass/ProbioticsAndWomensHealth): Terpenoid backbone biosynthesis
Organism: Pseudoramibacter alactolyticus ATCC 23263
12 reactions and 11 genes.
The model file names no subsystems; reactions are grouped by the subsystem or pathway that their identifiers have in BiGG, VMH, KEGG or MetaCyc, so a group may be only a fragment of its pathway.
The model names genes by KEGG entries, such as rum:CK1_31080. These are probably homologs, not this organism's own genes.

1. 1-Deoxy-D-xylulose-5-phosphate isomeroreductase, EC 1.1.1.267
   2-C-methyl-D-erythritol4-phosphate + NADP <-> 1-deoxy-D-xylulose5-phosphate + NADPH + H+  (cytosol)
   Genes: rum:CK1_31080

2. 2-C-methyl-D-erythritol 2,4-cyclodiphosphate synthase, EC 4.6.1.12
   2-C-methyl-D-erythritol2-4-cyclodiphosphate + CMP -> 2-phospho-4--cytidine5-diphospho-2-C-methyl-D-erythritol  (cytosol)
   Genes: pgm:PGRAT_29465

3. Cdp-Me Kinase, EC 2.7.1.148
   4--cytidine5-diphospho-2-C-methyl-D-erythritol + ATP <-> ADP + H+ + 2-phospho-4--cytidine5-diphospho-2-C-methyl-D-erythritol  (cytosol)
   Genes: elm:ELI_4057

4. (E)-4-hydroxy-3-methylbut-2-en-1-yl-diphosphate:oxidized ferredoxin, EC 1.17.7.1
   2 H+ + 2-C-methyl-D-erythritol2-4-cyclodiphosphate + 2 Reducedferredoxin <-> H2O + 1-Hydroxy-2-methyl-2-butenyl 4-diphosphate + 2 Oxidizedferredoxin  (cytosol)
   Genes: elim:B2M23_15030

5. (E)-4-hydroxy-3-methylbut-2-en-1-yl diphosphate reductase, EC 1.17.1.2
   1-Hydroxy-2-methyl-2-butenyl 4-diphosphate + NADH + H+ -> DMAPP + H2O + NAD  (cytosol)
   Genes: elim:B2M23_19165

6. (2E,6E)-farnesyl diphosphate synthetase, EC 2.5.1.1
   Isopentenyldiphosphate + DMAPP -> PPi + H+ + Geranyldiphosphate  (cytosol)
   Genes: elm:ELI_3482

7. (2E,6E)-farnesyl diphosphate synthase, EC 2.5.1.10
   Geranyldiphosphate + Isopentenyldiphosphate -> PPi + H+ + Farnesyldiphosphate  (cytosol)
   Genes: elm:ELI_3482

8. Heppp Synthase, EC 2.5.1.30
   Farnesyldiphosphate + 4 Isopentenyldiphosphate -> all-trans-Heptaprenyl diphosphate + 4 PPi + 4 H+  (cytosol)
   Genes: sth:STH903 or meg:DKB62_08545 or elm:ELI_2345

9. Trans,Trans-Farnesyl-Diphosphate:Isopentenyl-Diphosphate Farnesyltranstransferase, EC 2.5.1.29
   Isopentenyldiphosphate + Farnesyldiphosphate -> PPi + H+ + Geranylgeranyl diphosphate  (cytosol)
   Genes: elm:ELI_3482

10. Isopentenylpyrophosphate Isomerase, EC 5.3.3.2
   Isopentenyldiphosphate <-> DMAPP  (cytosol)
   Genes: tmp:F9Y86_01215

11. (E)-4-hydroxy-3-methylbut-2-en-1-yl diphosphate reductase, EC 1.17.1.2
   NADPH + H+ + 1-Hydroxy-2-methyl-2-butenyl 4-diphosphate -> Isopentenyldiphosphate + H2O + NADP  (cytosol)
   Genes: elim:B2M23_19165

12. Di-Trans,Poly-Cis-Decaprenyl-Diphosphate:Isopentenyl-Diphosphate, EC 2.5.1.31
   trans,trans,cis-Geranylgeranyl diphosphate + 7 Isopentenyldiphosphate -> Bactoprenyl diphosphate + 7 PPi + 7 H+  (cytosol)
   Genes: emt:CPZ25_001150

Genes: rum:CK1_31080, elim:B2M23_19165, sth:STH903, meg:DKB62_08545, elm:ELI_2345, emt:CPZ25_001150, pgm:PGRAT_29465, elm:ELI_3482, tmp:F9Y86_01215, elm:ELI_4057, elim:B2M23_15030